One subsystem of Vibrio-natriegens-CCUG16371-M9 (27410/27410-2020-group-project-group-7_vibrio-natriegens), a genome-scale metabolic model of Vibrio natriegens: 3 reactions and 1 gene.
The model file names no subsystems; reactions are grouped by the subsystem or pathway that their identifiers have in BiGG, VMH, KEGG or MetaCyc, so a group may be only a fragment of its pathway.

- H2O + NAD+ + 2-Hydroxy-5-carboxymethylmuconate-Semialdehyde => 2 H+ + NADH + 5-Carboxymethyl-2-hydroxymuconate in the cytosol. 4 carboxy 2 hydroxymuconate 6 semialdehyde dehydrogenase (EC 1.2.1.60), no gene assigned.
- 2-Hydroxyhepta-2-4-dienedioate <=> 2-Oxohept-3-ene-1,7-dioate in the cytosol. 2-hydroxyhepta-2,4-diene-1,7-dioate isomerase, encoded by WP_065303856.1.
- H2O + 2-Oxohept-3-ene-1,7-dioate => 2,4-Dihydroxyhept-2-enedioate in the cytosol. 2-oxo-hept-3-ene-1,7-dioate hydratase (EC 4.2.1.-), no gene assigned.

Subsystem: Tyrosine metabolism